bin38.mdl (vicru93/Community-scale-metabolic-modelling-in-AD): Pantothenate and CoA biosynthesis
Organism: an organism or community that the file does not name
12 reactions and 11 genes.
The model file names no subsystems; reactions are grouped by the subsystem or pathway that their identifiers have in BiGG, VMH, KEGG or MetaCyc, so a group may be only a fragment of its pathway.

reaction | equation | compartment | EC | gene rule | PMID
CoA:apo-[acyl-carrier-protein] pantetheinephosphotransferase | CoA + apo-ACP ⇌ Adenosine 3-5-bisphosphate + ACP | cytosol | 2.7.8.7, 2.7.8.- | bin38.fa_assembly.RAST.CDS.575 and bin38.fa_assembly.RAST.CDS.575_mRNA | -
ATP:pantothenate 4'-phosphotransferase | ATP + PAN → ADP + H+ + 4-phosphopantothenate | cytosol | 2.7.1.33 | bin38.fa_assembly.RAST.CDS.3083_mRNA and bin38.fa_assembly.RAST.CDS.3083 | -
(R)-4'-Phosphopantothenate:L-cysteine ligase | CTP + L-Cysteine + 4-phosphopantothenate → PPi + CMP + 2 H+ + (R)-4'-Phosphopantothenoyl-L-cysteine | cytosol | 6.3.2.5 | bin38.fa_assembly.RAST.CDS.2321 | -
N-[(R)-4'-Phosphopantothenoyl]-L-cysteine carboxy-lyase | H+ + (R)-4'-Phosphopantothenoyl-L-cysteine → CO2 + Phosphopantetheine | cytosol | 4.1.1.36 | bin38.fa_assembly.RAST.CDS.2321 | -
ATP:pantetheine-4'-phosphate adenylyltransferase | ATP + Phosphopantetheine → PPi + Dephospho-CoA | cytosol | 2.7.7.3 | bin38.fa_assembly.RAST.CDS.1001 and bin38.fa_assembly.RAST.CDS.1001_mRNA | -
ATP:dephospho-CoA 3'-phosphotransferase | ATP + Dephospho-CoA → ADP + CoA + H+ | cytosol | 2.7.1.24 | bin38.fa_assembly.RAST.CDS.1361 and bin38.fa_assembly.RAST.CDS.1361_mRNA | -
(R)-4'-Phosphopantothenate:L-cysteine ligase | ATP + L-Cysteine + 4-phosphopantothenate → PPi + AMP + 2 H+ + (R)-4'-Phosphopantothenoyl-L-cysteine | cytosol | 6.3.2.5, 6.3.2.51 | bin38.fa_assembly.RAST.CDS.2321 | -
ATP:pantothenate 4'-phosphotransferase | ATP + N-Pantothenoylcysteine → ADP + H+ + (R)-4'-Phosphopantothenoyl-L-cysteine | cytosol | 2.7.1.33 | bin38.fa_assembly.RAST.CDS.3083_mRNA and bin38.fa_assembly.RAST.CDS.3083 | -
ATP:pantothenate 4'-phosphotransferase | ATP + Pantetheine → ADP + H+ + Phosphopantetheine | cytosol | 2.7.1.33, 2.7.1.34 | bin38.fa_assembly.RAST.CDS.3083_mRNA and bin38.fa_assembly.RAST.CDS.3083 | -
2,3-Dihydroxy-3-methylbutanoate:NADP+ oxidoreductase (isomerizing) | NADPH + H+ + ALCTT → NADP + 2,3-Dihydroxy-isovalerate | cytosol | 1.1.1.86 | - | -
2,3-Dihydroxy-3-methylbutanoate hydro-lyase | 2,3-Dihydroxy-isovalerate → H2O + 3-Methyl-2-oxobutanoate | cytosol | 4.2.1.9 | - | -
5,10-Methylenetetrahydrofolate:3-methyl-2-oxobutanoate hydroxymethyltransferase | H2O + 3-Methyl-2-oxobutanoate + 5-10-Methylenetetrahydrofolate ⇌ Tetrahydrofolate + 2-Dehydropantoate | cytosol | 2.1.2.11 | bin38.fa_assembly.RAST.CDS.2006_mRNA and bin38.fa_assembly.RAST.CDS.2006 | -

Genes: bin38.fa_assembly.RAST.CDS.2321, bin38.fa_assembly.RAST.CDS.1361, bin38.fa_assembly.RAST.CDS.1361_mRNA, bin38.fa_assembly.RAST.CDS.1001, bin38.fa_assembly.RAST.CDS.1001_mRNA, bin38.fa_assembly.RAST.CDS.575, bin38.fa_assembly.RAST.CDS.575_mRNA, bin38.fa_assembly.RAST.CDS.3083_mRNA, bin38.fa_assembly.RAST.CDS.3083, bin38.fa_assembly.RAST.CDS.2006_mRNA, bin38.fa_assembly.RAST.CDS.2006